Cardiolipin Biosynthesis CL(20:4(5Z,8Z,11Z,14Z)/20:4(5Z,8Z,11Z,14Z)/22:0/22:1(13Z)) (SMP0100019, PW101042)

Organism: Drosophila melanogaster
Category: Metabolite Pathway / Metabolic

Summary:
Cardiolipin (CL) is an important component of the inner mitochondrial membrane where it constitutes about 20% of the total lipid composition. It is essential for the optimal function of numerous enzymes that are involved in mitochondrial energy metabolism (Wikipedia). Cardiolipin biosynthesis occurs mainly in the mitochondria, but there also exists an alternative synthesis route for CDP-diacylglycerol that takes place in the endoplasmic reticulum. This second route may supplement this pathway. All membrane-localized enzymes are coloured dark green in the image. First, dihydroxyacetone phosphate (or glycerone phosphate) from glycolysis is used by the cytosolic enzyme glycerol-3-phosphate dehydrogenase [NAD(+)] to synthesize sn-glycerol 3-phosphate. Second, the mitochondrial outer membrane enzyme glycerol-3-phosphate acyltransferase esterifies an acyl-group to the sn-1 position of sn-glycerol 3-phosphate to form 1-acyl-sn-glycerol 3-phosphate (lysophosphatidic acid or LPA). Third, the enzyme 1-acyl-sn-glycerol-3-phosphate acyltransferase converts LPA into phosphatidic acid (PA or 1,2-diacyl-sn-glycerol 3-phosphate) by esterifying an acyl-group to the sn-2 position of the glycerol backbone. PA is then transferred to the inner mitochondrial membrane to continue cardiolipin synthesis. Fourth, magnesium-dependent phosphatidate cytidylyltransferase catalyzes the conversion of PA into CDP-diacylglycerol. Fifth, CDP-diacylglycerol--glycerol-3-phosphate 3-phosphatidyltransferase synthesizes phosphatidylglycerophosphate (PGP). Sixth, phosphatidylglycerophosphatase and protein-tyrosine phosphatase dephosphorylates PGP to form phosphatidylglycerol (PG). Last, cardiolipin synthase catalyzes the synthesis of cardiolipin by transferring a phosphatidyl group from a second CDP-diacylglycerol to PG. It requires a divalent metal cation cofactor.

Reactions:
1. NADH + Dihydroxyacetone phosphate + Hydrogen Ion => NAD + Glycerol 3-phosphate; catalyst: Glycerol-3-phosphate dehydrogenase [NAD(+)], cytoplasmic (Gpdh)
2. Arachidonyl-CoA + Glycerol 3-phosphate => Coenzyme A + LPA(20:4(5Z,8Z,11Z,14Z)/0:0); catalyst: BcDNA.GH07066 (mino)
3. LPA(20:4(5Z,8Z,11Z,14Z)/0:0) + Arachidonyl-CoA => Coenzyme A + PA(20:4(5Z,8Z,11Z,14Z)/20:4(5Z,8Z,11Z,14Z)); catalyst: 1-acyl-sn-glycerol-3-phosphate acyltransferase (Agpat1)
4. Transport: PA(20:4(5Z,8Z,11Z,14Z)/20:4(5Z,8Z,11Z,14Z)) [Mitochondrial Outer Membrane] => PA(20:4(5Z,8Z,11Z,14Z)/20:4(5Z,8Z,11Z,14Z)) [Mitochondrial Inner Membrane]
5. Cytidine triphosphate + PA(20:4(5Z,8Z,11Z,14Z)/20:4(5Z,8Z,11Z,14Z)) => Pyrophosphate + CDP-DG(20:4(5Z,8Z,11Z,14Z)/20:4(5Z,8Z,11Z,14Z)); catalyst: Phosphatidate cytidylyltransferase (CdsA-RA); EC 2.7.7.41
6. CDP-DG(20:4(5Z,8Z,11Z,14Z)/20:4(5Z,8Z,11Z,14Z)) + Glycerol 3-phosphate => Cytidine monophosphate + PGP(20:4(5Z,8Z,11Z,14Z)/20:4(5Z,8Z,11Z,14Z)); catalyst: CDP-diacylglycerol--glycerol-3-phosphate 3-phosphatidyltransferase (PL D); EC 2.7.8.5
7. Water + PGP(20:4(5Z,8Z,11Z,14Z)/20:4(5Z,8Z,11Z,14Z)) => Phosphate + PG(20:4(5Z,8Z,11Z,14Z)/20:4(5Z,8Z,11Z,14Z)); catalyst: Phosphatidylglycerophosphatase and protein-tyrosine phosphatase 1 (PTPMT1)
8. CDP-DG(22:0/22:1(13Z)) + PG(20:4(5Z,8Z,11Z,14Z)/20:4(5Z,8Z,11Z,14Z)) => Cytidine monophosphate + CL(20:4(5Z,8Z,11Z,14Z)/20:4(5Z,8Z,11Z,14Z)/22:0/22:1(13Z)); catalyst: Probable cardiolipin synthase (CMP-forming) (CLS)

Linked pathways:
Glycolysis via Dihydroxyacetone phosphate

Proteins:
Phosphatidate cytidylyltransferase (CdsA-RA, B6IDT4); BcDNA.GH07066 (mino, Q9Y137); 1-acyl-sn-glycerol-3-phosphate acyltransferase (Agpat1, Q9VYJ4); Glycerol-3-phosphate dehydrogenase [NAD(+)], cytoplasmic (Gpdh, Q9VML0); CDP-diacylglycerol--glycerol-3-phosphate 3-phosphatidyltransferase (PL D, Q9VE36); Phosphatidylglycerophosphatase and protein-tyrosine phosphatase 1 (PTPMT1, Q9VCI6); Probable cardiolipin synthase (CMP-forming) (CLS, Q9VBN4)

Metabolites:
Arachidonyl-CoA; CDP-DG(20:4(5Z,8Z,11Z,14Z)/20:4(5Z,8Z,11Z,14Z)); CDP-DG(22:0/22:1(13Z)); CL(20:4(5Z,8Z,11Z,14Z)/20:4(5Z,8Z,11Z,14Z)/22:0/22:1(13Z)); Coenzyme A; Cytidine monophosphate; Cytidine triphosphate; Dihydroxyacetone phosphate; Glycerol 3-phosphate; Hydrogen Ion; LPA(20:4(5Z,8Z,11Z,14Z)/0:0); NAD; NADH; PA(20:4(5Z,8Z,11Z,14Z)/20:4(5Z,8Z,11Z,14Z)); PG(20:4(5Z,8Z,11Z,14Z)/20:4(5Z,8Z,11Z,14Z)); PGP(20:4(5Z,8Z,11Z,14Z)/20:4(5Z,8Z,11Z,14Z)); Phosphate; Pyrophosphate; Water

References:
PMID 21676256, PMID 22409430, PMID 21985965, PMID 10731132, PMID 12537568, PMID 12537572